Polyketide sugar unit biosynthesis - Salmonella enterica subsp. enterica serovar Typhi Ty21a
KEGG pathway sent00523
Organism: Salmonella enterica subsp. enterica serovar Typhi Ty21a (Prokaryotes > Bacteria > Enterobacteria > Salmonella)
Genes are placed on KEGG's reference pathway by orthology. The organism may not use every step.
Class: Metabolism > Metabolism of terpenoids and polyketides

[dTDP-L-Rha biosynthesis, Glc-1P => dTDP-L-Rha (module M00793, complete in this genome)]
1) D-Glucose 1-phosphate => dTDP-glucose. dTTP + D-Glucose 1-phosphate <=> Diphosphate + dTDP-glucose (R02328, EC 2.7.7.24). Catalysed by glucose-1-phosphate thymidylyltransferase: TY21A_03940, TY21A_17075.
2) dTDP-glucose => dTDP-4-oxo-6-deoxy-D-glucose. dTDP-glucose <=> dTDP-4-oxo-6-deoxy-D-glucose + H2O (R06513, EC 4.2.1.46). Catalysed by dTDP-glucose 4,6-dehydratase: TY21A_03930, TY21A_17080.
3) dTDP-4-oxo-6-deoxy-D-glucose <=> dTDP-4-dehydro-beta-L-rhamnose (R06514, EC 5.1.3.13). Catalysed by dTDP-4-dehydrorhamnose 3,5-epimerase: TY21A_03945.
4) dTDP-4-dehydro-beta-L-rhamnose => dTDP-L-rhamnose. dTDP-L-rhamnose + NADP+ <=> dTDP-4-dehydro-beta-L-rhamnose + NADPH + H+ (R02777, EC 1.1.1.133). Catalysed by dTDP-4-dehydrorhamnose reductase: TY21A_03935.

[Compounds on the reference map, across all species]
D-Glucose 1-phosphate; dTDP-4-dehydro-beta-L-rhamnose; dTDP-glucose; dTDP-6-deoxy-beta-L-talose; dTDP-L-rhamnose; dTDP-4-amino-4,6-dideoxy-D-glucose; dTDP-D-glucuronate; dTDP-3,4-dioxo-2,6-dideoxy-D-glucose; dTDP-D-fucose; dTDP-4-dimethylamino-4,6-dideoxy-5-C-methyl-D-allose; dTDP-4-oxo-5-C-methyl-L-rhamnose; dTDP-4-amino-4,6-dideoxy-5-C-methyl-D-allose; dTDP-4-oxo-6-deoxy-D-glucose; dTDP-3-oxo-6-deoxy-D-glucose; dTDP-3-oxo-4,6-dideoxy-D-glucose; dTDP-3-amino-3,4,6-trideoxy-D-glucose; dTDP-D-desosamine; dTDP-6-deoxy-D-allose; dTDP-3-methyl-4-oxo-2,6-dideoxy-L-allose; dTDP-L-mycarose; Maltol; dTDP-L-megosamine; dTDP-L-olivose; dTDP-L-oleandrose; dTDP-4-oxo-2,6-dideoxy-D-glucose; dTDP-3-amino-3,6-dideoxy-D-glucose; dTDP-4-oxo-6-deoxy-D-allose; dTDP-4-oxo-2,6-dideoxy-L-mannose; dTDP-4-oxo-2,6-dideoxy-D-allose; dTDP-D-mycaminose; dTDP-3-amino-2,3,6-trideoxy-4-keto-D-glucose; dTDP-5-dimethyl-L-lyxose; dTDP-3-oxo-2,6-dideoxy-D-glucose; dTDP-2,6-dideoxy-D-kanosamine; dTDP-D-angolosamine; dTDP-4-oxo-2,3,6-trideoxy-D-glucose; dTDP-4-amino-2,3,4,6-tetradeoxy-D-glucose; dTDP-D-forosamine; dTDP-3-methyl-4-oxo-2,6-dideoxy-D-glucose; dTDP-3-amino-3,6-dideoxy-alpha-D-galactopyranose; dTDP-3-dimethylamino-3,6-dideoxy-alpha-D-galactopyranose; dTDP-3-dehydro-6-deoxy-alpha-D-galactopyranose; dTDP-3-acetamido-3,6-dideoxy-alpha-D-galactopyranose; dTDP-alpha-D-fucofuranose; dTDP-3-O-methyl-4-oxo-2,6-dideoxy-L-mannose; dTDP-3-N,N-dimethylamino-2,3,6-trideoxy-4-keto-D-glucose; dTDP-3-N,N-dimethylamino-4-oxo-2,3,6-trideoxy-L-allose; dTDP-4-hydroxyamino-4,6-dideoxy-alpha-D-glucose; dTDP-4-deoxy-4-thio-alpha-D-digitoxose; dTDP-3-O-methyl-beta-L-rhamnose; dTDP-4-oxo-alpha-D-xylose; dTDP-4-oxo-2-deoxy-alpha-D-pentos-2-ene; dTDP-4-oxo-2-deoxy-beta-L-xylose; dTDP-4-amino-2,4-dideoxy-beta-L-xylose; dTDP-4-methylamino-2,4-dideoxy-beta-L-xylose; dTDP-4-ethylamino-3-O-methyl-2,4-dideoxy-L-threo-pentopyranose; dTDP-3-methyl-4-oxo-alpha-D-ribopyranose; dTDP-madurosamine

[Modules complete in this genome]
  dTDP-L-Rha biosynthesis, Glc-1P => dTDP-L-Rha (M00793)

[Related pathways]
  Novobiocin biosynthesis; Amino sugar and nucleotide sugar metabolism; Streptomycin biosynthesis
